Phosphatidylcholine Biosynthesis PC(18:3(9Z,12Z,15Z)/22:2(13Z,16Z)) (SMP0080687, PW081703)

Organism: Bos taurus
Category: Metabolite Pathway / Metabolic
Propagated by homology from SMP0014527

Summary:
Phosphatidylcholines (PC) are a class of phospholipids that incorporate a phosphocholine headgroup into a diacylglycerol backbone. They are the most abundant phospholipid in eukaryotic cell membranes and has both structural and signalling roles. In eukaryotes, there exist two phosphatidylcholine biosynthesis pathways: the Kennedy pathway and the methylation pathway. The Kennedy pathway begins with the direct phosphorylation of free choline into phosphocholine followed by conversion into CDP-choline and subsequently phosphatidylcholine. It is the major synthesis route in animals. The methylation pathway involves the 3 successive methylations of phosphatidylethanolamine to form phosphatidylcholine. The first reaction of the Kennedy pathway involves the cytosol-localized enzyme choline/ethanolamine kinase catalyzing the conversion of choline into phosphocholine. Second, choline-phosphate cytidylyltransferase, localized to the endoplasmic reticulum membrane, catalyzes the conversion of phosphocholine to CDP-choline. Last, choline/ethanolaminephosphotransferase catalyzes phosphatidylcholine biosynthesis from CDP-choline. It requires either magnesium or manganese ions as cofactors. A parallel Kennedy pathway forms phosphatidylethanolamine from ethanolamine - the only difference being a different enzyme, ethanolamine-phosphate cytidylyltransferase, catalyzing the second step. Phosphatidylethanolamine is also synthesized from phosphatidylserine in the mitochondrial membrane by phosphatidylserine decarboxylase. Phosphatidylethanolamine funnels into the methylation pathway in which phosphatidylethanolamine N-methyltransferase (PEMT) then catalyzes three sequential N-methylation steps to convert phosphatidylethanolamine to phosphatidylcholine. PEMT uses S-adenosyl-L-methionine as a methyl donor.

Reactions and transport:
1. PS(18:3(9Z,12Z,15Z)/22:2(13Z,16Z)) => PE(18:3(9Z,12Z,15Z)/22:2(13Z,16Z)) + Carbon dioxide; catalyst: Phosphatidylserine decarboxylase proenzyme, mitochondrial (PISD)
2. Transport: PE(18:3(9Z,12Z,15Z)/22:2(13Z,16Z)) [Mitochondrial Inner Membrane] => PE(18:3(9Z,12Z,15Z)/22:2(13Z,16Z)) [Mitochondrial membrane]
3. Transport: PE(18:3(9Z,12Z,15Z)/22:2(13Z,16Z)) [Endoplasmic Reticulum Membrane] => PE(18:3(9Z,12Z,15Z)/22:2(13Z,16Z)) [Mitochondrial membrane]
4. PE(18:3(9Z,12Z,15Z)/22:2(13Z,16Z)) + S-Adenosylmethionine => S-Adenosylhomocysteine + PE-NMe(18:3(9Z,12Z,15Z)/22:2(13Z,16Z)); catalyst: Phosphatidylethanolamine N-methyltransferase (PEMT)
5. PE-NMe(18:3(9Z,12Z,15Z)/22:2(13Z,16Z)) + S-Adenosylmethionine => PE-NMe2(18:3(9Z,12Z,15Z)/22:2(13Z,16Z)) + S-Adenosylhomocysteine; catalyst: Phosphatidylethanolamine N-methyltransferase (PEMT); EC 2.1.1.71
6. PE-NMe2(18:3(9Z,12Z,15Z)/22:2(13Z,16Z)) + S-Adenosylmethionine => S-Adenosylhomocysteine + PC(18:3(9Z,12Z,15Z)/22:2(13Z,16Z)); catalyst: Phosphatidylethanolamine N-methyltransferase (PEMT); EC 2.1.1.71
7. Transport: PC(18:3(9Z,12Z,15Z)/22:2(13Z,16Z)) [Endoplasmic Reticulum Membrane] => PC(18:3(9Z,12Z,15Z)/22:2(13Z,16Z)) [Mitochondrial membrane]
8. Ethanolamine + Adenosine triphosphate => Adenosine diphosphate + Hydrogen Ion + O-Phosphoethanolamine; catalyst: Choline kinase alpha (CHKA); EC 2.7.1.82
9. Cytidine triphosphate + O-Phosphoethanolamine => CDP-Ethanolamine + Pyrophosphate; catalyst: Ethanolamine-phosphate cytidylyltransferase (PCYT2); EC 2.7.7.14
10. CDP-Ethanolamine + DG(18:3(9Z,12Z,15Z)/22:2(13Z,16Z)/0:0) => Cytidine monophosphate + PE(18:3(9Z,12Z,15Z)/22:2(13Z,16Z)); catalyst: Ethanolaminephosphotransferase 1 (SELENOI)
11. Choline + Adenosine triphosphate => Adenosine diphosphate + Phosphorylcholine; catalyst: Choline kinase alpha (CHKA)
12. Cytidine triphosphate + Phosphorylcholine => CDP-Choline + Pyrophosphate; catalyst: Ethanolamine-phosphate cytidylyltransferase (PCYT2); EC 2.7.7.15
13. CDP-Choline + DG(18:3(9Z,12Z,15Z)/22:2(13Z,16Z)/0:0) => Cytidine monophosphate + Hydrogen Ion + PC(18:3(9Z,12Z,15Z)/22:2(13Z,16Z)); catalyst: Ethanolaminephosphotransferase 1 (SELENOI)

Proteins:
Phosphatidylethanolamine N-methyltransferase (PEMT, Q7YRH6); Phosphatidylserine decarboxylase proenzyme, mitochondrial (PISD, Q58DH2); Ethanolamine-phosphate cytidylyltransferase (PCYT2, Q5EA75); Choline kinase alpha (CHKA, F1MI39); Ethanolaminephosphotransferase 1 (SELENOI, Q17QM4)

Metabolites:
Adenosine diphosphate; Adenosine triphosphate; CDP-Choline; CDP-Ethanolamine; Carbon dioxide; Choline; Cytidine monophosphate; Cytidine triphosphate; DG(18:3(9Z,12Z,15Z)/22:2(13Z,16Z)/0:0); Ethanolamine; Hydrogen Ion; O-Phosphoethanolamine; PC(18:3(9Z,12Z,15Z)/22:2(13Z,16Z)); PE(18:3(9Z,12Z,15Z)/22:2(13Z,16Z)); PE-NMe(18:3(9Z,12Z,15Z)/22:2(13Z,16Z)); PE-NMe2(18:3(9Z,12Z,15Z)/22:2(13Z,16Z)); PS(18:3(9Z,12Z,15Z)/22:2(13Z,16Z)); Phosphorylcholine; Pyrophosphate; S-Adenosylhomocysteine; S-Adenosylmethionine

References:
PMID 16305752, PMID 19393038, PMID 6859873